Valine, leucine and isoleucine degradation in Mycoplasmoides pneumoniae 54524
Subsystem of 1263757.3 (emmamglass/PATHGENN), a genome-scale metabolic model of Mycoplasmoides pneumoniae 54524. It holds 3 reactions and 1 gene.
The model file names no subsystems; reactions are grouped by the subsystem or pathway that their identifiers have in BiGG, VMH, KEGG or MetaCyc, so a group may be only a fragment of its pathway.
Identifiers like dex:HWD60_13890 are KEGG genes, often of other species, which seem to stand in for this genome's matching genes.

1. (S)-3-Hydroxyisobutyryl-CoA hydro-lyase (rxn02949_c), EC 4.2.1.17
   Methacrylyl-CoA + H2O ⇌ (S)-3-Hydroxyisobutyryl-CoA  (cytosol)
   Genes: dex:HWD60_13890

2. Enoyl-Coa Hydratase, 3-Hydroxyisovaleryl-Coa Forming (rxn35541_c), EC 4.2.1.17
   Dimethylacryloyl-CoA + H2O ⇌ 3-Hydroxyisovaleryl-CoA  (cytosol)
   Genes: dex:HWD60_13890

3. Unsaturated Acyl-Coa Hydratase (rxn37861_c), EC 4.2.1.17
   2-methyl-3-hydroxy-butyryl-CoA ⇌ Tiglyl-CoA + H2O  (cytosol)
   Genes: dex:HWD60_13890